One subsystem of Rhodosporidium toruloides-GEM_v1.3.0 (ranaabarghout/kinGEMs), a genome-scale metabolic model of Rhodotorula toruloides NP11: 1569 reactions and 129 genes (part 7 of 8).
The model file names no subsystems; reactions are grouped by the subsystem or pathway that their identifiers have in BiGG, VMH, KEGG or MetaCyc, so a group may be only a fragment of its pathway.

- Mg(2+) [mitochondrion] → Mg(2+) [cytoplasm]. r_4327_reverse, encoded by RHTO_01650 or RHTO_02485.
- ATP [mitochondrion] + H2O [mitochondrion] + porphyrin [mitochondrion] → ADP [mitochondrion] + H+ [mitochondrion] + phosphate [mitochondrion] + porphyrin [cytoplasm]. Iron-sulfur clusters transporter ATM1, mitochondrial, encoded by RHTO_02395. Included by getModelFromHomology
- ADP [mitochondrion] + H+ [mitochondrion] + phosphate [mitochondrion] + porphyrin [cytoplasm] → ATP [mitochondrion] + H2O [mitochondrion] + porphyrin [mitochondrion]. r_4337_reverse, encoded by RHTO_02395.
- 1-monoglyceride (16:0) [endoplasmic reticulum membrane] → 1-monoglyceride (16:0) [lipid particle]. 1-monoglyceride (16:0) transport, ER membrane-lipid particle, no gene assigned.
- 1-monoglyceride (16:0) [lipid particle] → 1-monoglyceride (16:0) [endoplasmic reticulum membrane]. t_0570_reverse, no gene assigned.
- 1-monoglyceride (16:0) [endoplasmic reticulum membrane] → 1-monoglyceride (16:0) [vacuolar membrane]. 1-monoglyceride (16:0) transport, ER membrane-vacuolar membrane, no gene assigned.
- 1-monoglyceride (16:0) [vacuolar membrane] → 1-monoglyceride (16:0) [endoplasmic reticulum membrane]. t_0572_reverse, no gene assigned.
- 1-monoglyceride (16:0) [endoplasmic reticulum membrane] → 0.3305 1-monoglyceride backbone [lipid particle] + 0.25642 C16:0 chain [cytoplasm]. 1-monoglyceride (16:0) [endoplasmic reticulum membrane] SLIME rxn, no gene assigned.
- 1-monoglyceride (18:0) [endoplasmic reticulum membrane] → 1-monoglyceride (18:0) [lipid particle]. 1-monoglyceride (18:0) transport, ER membrane-lipid particle, no gene assigned.
- 1-monoglyceride (18:0) [lipid particle] → 1-monoglyceride (18:0) [endoplasmic reticulum membrane]. t_0571_reverse, no gene assigned.
- 1-monoglyceride (18:0) [endoplasmic reticulum membrane] → 1-monoglyceride (18:0) [vacuolar membrane]. 1-monoglyceride (18:0) transport, ER membrane-vacuolar membrane, no gene assigned.
- 1-monoglyceride (18:0) [vacuolar membrane] → 1-monoglyceride (18:0) [endoplasmic reticulum membrane]. t_0573_reverse, no gene assigned.
- 1-monoglyceride (18:0) [endoplasmic reticulum membrane] → 0.35856 1-monoglyceride backbone [lipid particle] + 0.28448 C18:0 chain [cytoplasm]. 1-monoglyceride (18:0) [endoplasmic reticulum membrane] SLIME rxn, no gene assigned.
- 1-phosphatidyl-1D-myo-inositol (1-16:0, 2-18:2) [endoplasmic reticulum membrane] → 1-phosphatidyl-1D-myo-inositol (1-16:0, 2-18:2) [cytoplasm]. 1-phosphatidyl-1D-myo-inositol (1-16:0, 2-18:2) transport, ER membrane-cytoplasm, no gene assigned.
- 1-phosphatidyl-1D-myo-inositol (1-16:0, 2-18:2) [cytoplasm] → 1-phosphatidyl-1D-myo-inositol (1-16:0, 2-18:2) [endoplasmic reticulum membrane]. t_0575_reverse, no gene assigned.
- 1-phosphatidyl-1D-myo-inositol (1-16:0, 2-18:2) [endoplasmic reticulum membrane] → 1-phosphatidyl-1D-myo-inositol (1-16:0, 2-18:2) [cell envelope]. 1-phosphatidyl-1D-myo-inositol (1-16:0, 2-18:2) transport, ER membrane-cell envelope, no gene assigned.
- 1-phosphatidyl-1D-myo-inositol (1-16:0, 2-18:2) [cell envelope] → 1-phosphatidyl-1D-myo-inositol (1-16:0, 2-18:2) [endoplasmic reticulum membrane]. t_0581_reverse, no gene assigned.
- 1-phosphatidyl-1D-myo-inositol (1-16:0, 2-18:2) [endoplasmic reticulum membrane] → 1-phosphatidyl-1D-myo-inositol (1-16:0, 2-18:2) [Golgi membrane]. 1-phosphatidyl-1D-myo-inositol (1-16:0, 2-18:2) transport, ER membrane-Golgi membrane, no gene assigned.
- 1-phosphatidyl-1D-myo-inositol (1-16:0, 2-18:2) [Golgi membrane] → 1-phosphatidyl-1D-myo-inositol (1-16:0, 2-18:2) [endoplasmic reticulum membrane]. t_0587_reverse, no gene assigned.
- 1-phosphatidyl-1D-myo-inositol (1-16:0, 2-18:2) [endoplasmic reticulum membrane] → 1-phosphatidyl-1D-myo-inositol (1-16:0, 2-18:2) [nucleus]. 1-phosphatidyl-1D-myo-inositol (1-16:0, 2-18:2) transport, ER membrane-nucleus, no gene assigned.
- 1-phosphatidyl-1D-myo-inositol (1-16:0, 2-18:2) [nucleus] → 1-phosphatidyl-1D-myo-inositol (1-16:0, 2-18:2) [endoplasmic reticulum membrane]. t_0593_reverse, no gene assigned.
- 1-phosphatidyl-1D-myo-inositol (1-16:0, 2-18:2) [endoplasmic reticulum membrane] → 1-phosphatidyl-1D-myo-inositol (1-16:0, 2-18:2) [vacuolar membrane]. 1-phosphatidyl-1D-myo-inositol (1-16:0, 2-18:2) transport, ER membrane-vacuolar membrane, no gene assigned.
- 1-phosphatidyl-1D-myo-inositol (1-16:0, 2-18:2) [vacuolar membrane] → 1-phosphatidyl-1D-myo-inositol (1-16:0, 2-18:2) [endoplasmic reticulum membrane]. t_0599_reverse, no gene assigned.
- 1-phosphatidyl-1D-myo-inositol (1-16:0, 2-18:2) [endoplasmic reticulum membrane] → 0.28044 C18:2 chain [cytoplasm] + 0.83504 1-phosphatidyl-1D-myo-inositol backbone [cytoplasm] + 0.25642 C16:0 chain [cytoplasm]. 1-phosphatidyl-1D-myo-inositol (1-16:0, 2-18:2) [endoplasmic reticulum membrane] SLIME rxn, no gene assigned.
- 1-phosphatidyl-1D-myo-inositol (1-16:0, 2-18:3) [endoplasmic reticulum membrane] → 1-phosphatidyl-1D-myo-inositol (1-16:0, 2-18:3) [cytoplasm]. 1-phosphatidyl-1D-myo-inositol (1-16:0, 2-18:3) transport, ER membrane-cytoplasm, no gene assigned.
- 1-phosphatidyl-1D-myo-inositol (1-16:0, 2-18:3) [cytoplasm] → 1-phosphatidyl-1D-myo-inositol (1-16:0, 2-18:3) [endoplasmic reticulum membrane]. t_0576_reverse, no gene assigned.
- 1-phosphatidyl-1D-myo-inositol (1-16:0, 2-18:3) [endoplasmic reticulum membrane] → 1-phosphatidyl-1D-myo-inositol (1-16:0, 2-18:3) [cell envelope]. 1-phosphatidyl-1D-myo-inositol (1-16:0, 2-18:3) transport, ER membrane-cell envelope, no gene assigned.
- 1-phosphatidyl-1D-myo-inositol (1-16:0, 2-18:3) [cell envelope] → 1-phosphatidyl-1D-myo-inositol (1-16:0, 2-18:3) [endoplasmic reticulum membrane]. t_0582_reverse, no gene assigned.
- 1-phosphatidyl-1D-myo-inositol (1-16:0, 2-18:3) [endoplasmic reticulum membrane] → 1-phosphatidyl-1D-myo-inositol (1-16:0, 2-18:3) [Golgi membrane]. 1-phosphatidyl-1D-myo-inositol (1-16:0, 2-18:3) transport, ER membrane-Golgi membrane, no gene assigned.
- 1-phosphatidyl-1D-myo-inositol (1-16:0, 2-18:3) [Golgi membrane] → 1-phosphatidyl-1D-myo-inositol (1-16:0, 2-18:3) [endoplasmic reticulum membrane]. t_0588_reverse, no gene assigned.
- 1-phosphatidyl-1D-myo-inositol (1-16:0, 2-18:3) [endoplasmic reticulum membrane] → 1-phosphatidyl-1D-myo-inositol (1-16:0, 2-18:3) [nucleus]. 1-phosphatidyl-1D-myo-inositol (1-16:0, 2-18:3) transport, ER membrane-nucleus, no gene assigned.
- 1-phosphatidyl-1D-myo-inositol (1-16:0, 2-18:3) [nucleus] → 1-phosphatidyl-1D-myo-inositol (1-16:0, 2-18:3) [endoplasmic reticulum membrane]. t_0594_reverse, no gene assigned.
- 1-phosphatidyl-1D-myo-inositol (1-16:0, 2-18:3) [endoplasmic reticulum membrane] → 1-phosphatidyl-1D-myo-inositol (1-16:0, 2-18:3) [vacuolar membrane]. 1-phosphatidyl-1D-myo-inositol (1-16:0, 2-18:3) transport, ER membrane-vacuolar membrane, no gene assigned.
- 1-phosphatidyl-1D-myo-inositol (1-16:0, 2-18:3) [vacuolar membrane] → 1-phosphatidyl-1D-myo-inositol (1-16:0, 2-18:3) [endoplasmic reticulum membrane]. t_0600_reverse, no gene assigned.
- 1-phosphatidyl-1D-myo-inositol (1-16:0, 2-18:3) [endoplasmic reticulum membrane] → 0.27843 C18:3 chain [cytoplasm] + 0.83303 1-phosphatidyl-1D-myo-inositol backbone [cytoplasm] + 0.25642 C16:0 chain [cytoplasm]. 1-phosphatidyl-1D-myo-inositol (1-16:0, 2-18:3) [endoplasmic reticulum membrane] SLIME rxn, no gene assigned.
- 1-phosphatidyl-1D-myo-inositol (1-18:0, 2-18:2) [endoplasmic reticulum membrane] → 1-phosphatidyl-1D-myo-inositol (1-18:0, 2-18:2) [cytoplasm]. 1-phosphatidyl-1D-myo-inositol (1-18:0, 2-18:2) transport, ER membrane-cytoplasm, no gene assigned.
- 1-phosphatidyl-1D-myo-inositol (1-18:0, 2-18:2) [cytoplasm] → 1-phosphatidyl-1D-myo-inositol (1-18:0, 2-18:2) [endoplasmic reticulum membrane]. t_0578_reverse, no gene assigned.
- 1-phosphatidyl-1D-myo-inositol (1-18:0, 2-18:2) [endoplasmic reticulum membrane] → 1-phosphatidyl-1D-myo-inositol (1-18:0, 2-18:2) [cell envelope]. 1-phosphatidyl-1D-myo-inositol (1-18:0, 2-18:2) transport, ER membrane-cell envelope, no gene assigned.
- 1-phosphatidyl-1D-myo-inositol (1-18:0, 2-18:2) [cell envelope] → 1-phosphatidyl-1D-myo-inositol (1-18:0, 2-18:2) [endoplasmic reticulum membrane]. t_0584_reverse, no gene assigned.
- 1-phosphatidyl-1D-myo-inositol (1-18:0, 2-18:2) [endoplasmic reticulum membrane] → 1-phosphatidyl-1D-myo-inositol (1-18:0, 2-18:2) [Golgi membrane]. 1-phosphatidyl-1D-myo-inositol (1-18:0, 2-18:2) transport, ER membrane-Golgi membrane, no gene assigned.
- 1-phosphatidyl-1D-myo-inositol (1-18:0, 2-18:2) [Golgi membrane] → 1-phosphatidyl-1D-myo-inositol (1-18:0, 2-18:2) [endoplasmic reticulum membrane]. t_0590_reverse, no gene assigned.
- 1-phosphatidyl-1D-myo-inositol (1-18:0, 2-18:2) [endoplasmic reticulum membrane] → 1-phosphatidyl-1D-myo-inositol (1-18:0, 2-18:2) [nucleus]. 1-phosphatidyl-1D-myo-inositol (1-18:0, 2-18:2) transport, ER membrane-nucleus, no gene assigned.
- 1-phosphatidyl-1D-myo-inositol (1-18:0, 2-18:2) [nucleus] → 1-phosphatidyl-1D-myo-inositol (1-18:0, 2-18:2) [endoplasmic reticulum membrane]. t_0596_reverse, no gene assigned.
- 1-phosphatidyl-1D-myo-inositol (1-18:0, 2-18:2) [endoplasmic reticulum membrane] → 1-phosphatidyl-1D-myo-inositol (1-18:0, 2-18:2) [vacuolar membrane]. 1-phosphatidyl-1D-myo-inositol (1-18:0, 2-18:2) transport, ER membrane-vacuolar membrane, no gene assigned.
- 1-phosphatidyl-1D-myo-inositol (1-18:0, 2-18:2) [vacuolar membrane] → 1-phosphatidyl-1D-myo-inositol (1-18:0, 2-18:2) [endoplasmic reticulum membrane]. t_0602_reverse, no gene assigned.
- 1-phosphatidyl-1D-myo-inositol (1-18:0, 2-18:2) [endoplasmic reticulum membrane] → 0.28044 C18:2 chain [cytoplasm] + 0.8631 1-phosphatidyl-1D-myo-inositol backbone [cytoplasm] + 0.28448 C18:0 chain [cytoplasm]. 1-phosphatidyl-1D-myo-inositol (1-18:0, 2-18:2) [endoplasmic reticulum membrane] SLIME rxn, no gene assigned.
- 1-phosphatidyl-1D-myo-inositol (1-18:0, 2-18:3) [endoplasmic reticulum membrane] → 1-phosphatidyl-1D-myo-inositol (1-18:0, 2-18:3) [cytoplasm]. 1-phosphatidyl-1D-myo-inositol (1-18:0, 2-18:3) transport, ER membrane-cytoplasm, no gene assigned.
- 1-phosphatidyl-1D-myo-inositol (1-18:0, 2-18:3) [cytoplasm] → 1-phosphatidyl-1D-myo-inositol (1-18:0, 2-18:3) [endoplasmic reticulum membrane]. t_0579_reverse, no gene assigned.
- 1-phosphatidyl-1D-myo-inositol (1-18:0, 2-18:3) [endoplasmic reticulum membrane] → 1-phosphatidyl-1D-myo-inositol (1-18:0, 2-18:3) [cell envelope]. 1-phosphatidyl-1D-myo-inositol (1-18:0, 2-18:3) transport, ER membrane-cell envelope, no gene assigned.
- 1-phosphatidyl-1D-myo-inositol (1-18:0, 2-18:3) [cell envelope] → 1-phosphatidyl-1D-myo-inositol (1-18:0, 2-18:3) [endoplasmic reticulum membrane]. t_0585_reverse, no gene assigned.
- 1-phosphatidyl-1D-myo-inositol (1-18:0, 2-18:3) [endoplasmic reticulum membrane] → 1-phosphatidyl-1D-myo-inositol (1-18:0, 2-18:3) [Golgi membrane]. 1-phosphatidyl-1D-myo-inositol (1-18:0, 2-18:3) transport, ER membrane-Golgi membrane, no gene assigned.
- 1-phosphatidyl-1D-myo-inositol (1-18:0, 2-18:3) [Golgi membrane] → 1-phosphatidyl-1D-myo-inositol (1-18:0, 2-18:3) [endoplasmic reticulum membrane]. t_0591_reverse, no gene assigned.
- 1-phosphatidyl-1D-myo-inositol (1-18:0, 2-18:3) [endoplasmic reticulum membrane] → 1-phosphatidyl-1D-myo-inositol (1-18:0, 2-18:3) [nucleus]. 1-phosphatidyl-1D-myo-inositol (1-18:0, 2-18:3) transport, ER membrane-nucleus, no gene assigned.
- 1-phosphatidyl-1D-myo-inositol (1-18:0, 2-18:3) [nucleus] → 1-phosphatidyl-1D-myo-inositol (1-18:0, 2-18:3) [endoplasmic reticulum membrane]. t_0597_reverse, no gene assigned.
- 1-phosphatidyl-1D-myo-inositol (1-18:0, 2-18:3) [endoplasmic reticulum membrane] → 1-phosphatidyl-1D-myo-inositol (1-18:0, 2-18:3) [vacuolar membrane]. 1-phosphatidyl-1D-myo-inositol (1-18:0, 2-18:3) transport, ER membrane-vacuolar membrane, no gene assigned.
- 1-phosphatidyl-1D-myo-inositol (1-18:0, 2-18:3) [vacuolar membrane] → 1-phosphatidyl-1D-myo-inositol (1-18:0, 2-18:3) [endoplasmic reticulum membrane]. t_0603_reverse, no gene assigned.
- 1-phosphatidyl-1D-myo-inositol (1-18:0, 2-18:3) [endoplasmic reticulum membrane] → 0.27843 C18:3 chain [cytoplasm] + 0.86109 1-phosphatidyl-1D-myo-inositol backbone [cytoplasm] + 0.28448 C18:0 chain [cytoplasm]. 1-phosphatidyl-1D-myo-inositol (1-18:0, 2-18:3) [endoplasmic reticulum membrane] SLIME rxn, no gene assigned.
- 1-phosphatidyl-1D-myo-inositol 3,5-bisphosphate (1-16:0, 2-18:2) [vacuolar membrane] → 1-phosphatidyl-1D-myo-inositol 3,5-bisphosphate (1-16:0, 2-18:2) [cytoplasm]. 1-phosphatidyl-1D-myo-inositol 3,5-bisphosphate (1-16:0, 2-18:2) transport, vacuolar membrane-cytoplasm, no gene assigned.
- 1-phosphatidyl-1D-myo-inositol 3,5-bisphosphate (1-16:0, 2-18:2) [cytoplasm] → 1-phosphatidyl-1D-myo-inositol 3,5-bisphosphate (1-16:0, 2-18:2) [vacuolar membrane]. t_0605_reverse, no gene assigned.
- 1-phosphatidyl-1D-myo-inositol 3,5-bisphosphate (1-16:0, 2-18:2) [vacuolar membrane] → 1-phosphatidyl-1D-myo-inositol 3,5-bisphosphate (1-16:0, 2-18:2) [cell envelope]. 1-phosphatidyl-1D-myo-inositol 3,5-bisphosphate (1-16:0, 2-18:2) transport, vacuolar membrane-cell envelope, no gene assigned.
- 1-phosphatidyl-1D-myo-inositol 3,5-bisphosphate (1-16:0, 2-18:2) [cell envelope] → 1-phosphatidyl-1D-myo-inositol 3,5-bisphosphate (1-16:0, 2-18:2) [vacuolar membrane]. t_0611_reverse, no gene assigned.
- 1-phosphatidyl-1D-myo-inositol 3,5-bisphosphate (1-16:0, 2-18:3) [vacuolar membrane] → 1-phosphatidyl-1D-myo-inositol 3,5-bisphosphate (1-16:0, 2-18:3) [cytoplasm]. 1-phosphatidyl-1D-myo-inositol 3,5-bisphosphate (1-16:0, 2-18:3) transport, vacuolar membrane-cytoplasm, no gene assigned.
- 1-phosphatidyl-1D-myo-inositol 3,5-bisphosphate (1-16:0, 2-18:3) [cytoplasm] → 1-phosphatidyl-1D-myo-inositol 3,5-bisphosphate (1-16:0, 2-18:3) [vacuolar membrane]. t_0606_reverse, no gene assigned.
- 1-phosphatidyl-1D-myo-inositol 3,5-bisphosphate (1-16:0, 2-18:3) [vacuolar membrane] → 1-phosphatidyl-1D-myo-inositol 3,5-bisphosphate (1-16:0, 2-18:3) [cell envelope]. 1-phosphatidyl-1D-myo-inositol 3,5-bisphosphate (1-16:0, 2-18:3) transport, vacuolar membrane-cell envelope, no gene assigned.
- 1-phosphatidyl-1D-myo-inositol 3,5-bisphosphate (1-16:0, 2-18:3) [cell envelope] → 1-phosphatidyl-1D-myo-inositol 3,5-bisphosphate (1-16:0, 2-18:3) [vacuolar membrane]. t_0612_reverse, no gene assigned.
- 1-phosphatidyl-1D-myo-inositol 3,5-bisphosphate (1-18:0, 2-18:2) [vacuolar membrane] → 1-phosphatidyl-1D-myo-inositol 3,5-bisphosphate (1-18:0, 2-18:2) [cytoplasm]. 1-phosphatidyl-1D-myo-inositol 3,5-bisphosphate (1-18:0, 2-18:2) transport, vacuolar membrane-cytoplasm, no gene assigned.
- 1-phosphatidyl-1D-myo-inositol 3,5-bisphosphate (1-18:0, 2-18:2) [cytoplasm] → 1-phosphatidyl-1D-myo-inositol 3,5-bisphosphate (1-18:0, 2-18:2) [vacuolar membrane]. t_0608_reverse, no gene assigned.
- 1-phosphatidyl-1D-myo-inositol 3,5-bisphosphate (1-18:0, 2-18:2) [vacuolar membrane] → 1-phosphatidyl-1D-myo-inositol 3,5-bisphosphate (1-18:0, 2-18:2) [cell envelope]. 1-phosphatidyl-1D-myo-inositol 3,5-bisphosphate (1-18:0, 2-18:2) transport, vacuolar membrane-cell envelope, no gene assigned.
- 1-phosphatidyl-1D-myo-inositol 3,5-bisphosphate (1-18:0, 2-18:2) [cell envelope] → 1-phosphatidyl-1D-myo-inositol 3,5-bisphosphate (1-18:0, 2-18:2) [vacuolar membrane]. t_0614_reverse, no gene assigned.
- 1-phosphatidyl-1D-myo-inositol 3,5-bisphosphate (1-18:0, 2-18:3) [vacuolar membrane] → 1-phosphatidyl-1D-myo-inositol 3,5-bisphosphate (1-18:0, 2-18:3) [cytoplasm]. 1-phosphatidyl-1D-myo-inositol 3,5-bisphosphate (1-18:0, 2-18:3) transport, vacuolar membrane-cytoplasm, no gene assigned.
- 1-phosphatidyl-1D-myo-inositol 3,5-bisphosphate (1-18:0, 2-18:3) [cytoplasm] → 1-phosphatidyl-1D-myo-inositol 3,5-bisphosphate (1-18:0, 2-18:3) [vacuolar membrane]. t_0609_reverse, no gene assigned.
- 1-phosphatidyl-1D-myo-inositol 3,5-bisphosphate (1-18:0, 2-18:3) [vacuolar membrane] → 1-phosphatidyl-1D-myo-inositol 3,5-bisphosphate (1-18:0, 2-18:3) [cell envelope]. 1-phosphatidyl-1D-myo-inositol 3,5-bisphosphate (1-18:0, 2-18:3) transport, vacuolar membrane-cell envelope, no gene assigned.
- 1-phosphatidyl-1D-myo-inositol 3,5-bisphosphate (1-18:0, 2-18:3) [cell envelope] → 1-phosphatidyl-1D-myo-inositol 3,5-bisphosphate (1-18:0, 2-18:3) [vacuolar membrane]. t_0615_reverse, no gene assigned.
- 1-phosphatidyl-1D-myo-inositol 3-phosphate (1-16:0, 2-18:2) [vacuolar membrane] → 1-phosphatidyl-1D-myo-inositol 3-phosphate (1-16:0, 2-18:2) [endoplasmic reticulum membrane]. 1-phosphatidyl-1D-myo-inositol 3-phosphate (1-16:0, 2-18:2) transport, vacuolar membrane-endoplasmic reticulum membrane, no gene assigned.
- 1-phosphatidyl-1D-myo-inositol 3-phosphate (1-16:0, 2-18:2) [endoplasmic reticulum membrane] → 1-phosphatidyl-1D-myo-inositol 3-phosphate (1-16:0, 2-18:2) [vacuolar membrane]. t_0617_reverse, no gene assigned.
- 1-phosphatidyl-1D-myo-inositol 3-phosphate (1-16:0, 2-18:2) [vacuolar membrane] → 1-phosphatidyl-1D-myo-inositol 3-phosphate (1-16:0, 2-18:2) [Golgi membrane]. 1-phosphatidyl-1D-myo-inositol 3-phosphate (1-16:0, 2-18:2) transport, vacuolar membrane-Golgi membrane, no gene assigned.
- 1-phosphatidyl-1D-myo-inositol 3-phosphate (1-16:0, 2-18:2) [Golgi membrane] → 1-phosphatidyl-1D-myo-inositol 3-phosphate (1-16:0, 2-18:2) [vacuolar membrane]. t_0623_reverse, no gene assigned.
- 1-phosphatidyl-1D-myo-inositol 3-phosphate (1-16:0, 2-18:3) [vacuolar membrane] → 1-phosphatidyl-1D-myo-inositol 3-phosphate (1-16:0, 2-18:3) [endoplasmic reticulum membrane]. 1-phosphatidyl-1D-myo-inositol 3-phosphate (1-16:0, 2-18:3) transport, vacuolar membrane-endoplasmic reticulum membrane, no gene assigned.
- 1-phosphatidyl-1D-myo-inositol 3-phosphate (1-16:0, 2-18:3) [endoplasmic reticulum membrane] → 1-phosphatidyl-1D-myo-inositol 3-phosphate (1-16:0, 2-18:3) [vacuolar membrane]. t_0618_reverse, no gene assigned.
- 1-phosphatidyl-1D-myo-inositol 3-phosphate (1-16:0, 2-18:3) [vacuolar membrane] → 1-phosphatidyl-1D-myo-inositol 3-phosphate (1-16:0, 2-18:3) [Golgi membrane]. 1-phosphatidyl-1D-myo-inositol 3-phosphate (1-16:0, 2-18:3) transport, vacuolar membrane-Golgi membrane, no gene assigned.
- 1-phosphatidyl-1D-myo-inositol 3-phosphate (1-16:0, 2-18:3) [Golgi membrane] → 1-phosphatidyl-1D-myo-inositol 3-phosphate (1-16:0, 2-18:3) [vacuolar membrane]. t_0624_reverse, no gene assigned.
- 1-phosphatidyl-1D-myo-inositol 3-phosphate (1-18:0, 2-18:2) [vacuolar membrane] → 1-phosphatidyl-1D-myo-inositol 3-phosphate (1-18:0, 2-18:2) [endoplasmic reticulum membrane]. 1-phosphatidyl-1D-myo-inositol 3-phosphate (1-18:0, 2-18:2) transport, vacuolar membrane-endoplasmic reticulum membrane, no gene assigned.
- 1-phosphatidyl-1D-myo-inositol 3-phosphate (1-18:0, 2-18:2) [endoplasmic reticulum membrane] → 1-phosphatidyl-1D-myo-inositol 3-phosphate (1-18:0, 2-18:2) [vacuolar membrane]. t_0620_reverse, no gene assigned.
- 1-phosphatidyl-1D-myo-inositol 3-phosphate (1-18:0, 2-18:2) [vacuolar membrane] → 1-phosphatidyl-1D-myo-inositol 3-phosphate (1-18:0, 2-18:2) [Golgi membrane]. 1-phosphatidyl-1D-myo-inositol 3-phosphate (1-18:0, 2-18:2) transport, vacuolar membrane-Golgi membrane, no gene assigned.
- 1-phosphatidyl-1D-myo-inositol 3-phosphate (1-18:0, 2-18:2) [Golgi membrane] → 1-phosphatidyl-1D-myo-inositol 3-phosphate (1-18:0, 2-18:2) [vacuolar membrane]. t_0626_reverse, no gene assigned.
- 1-phosphatidyl-1D-myo-inositol 3-phosphate (1-18:0, 2-18:3) [vacuolar membrane] → 1-phosphatidyl-1D-myo-inositol 3-phosphate (1-18:0, 2-18:3) [endoplasmic reticulum membrane]. 1-phosphatidyl-1D-myo-inositol 3-phosphate (1-18:0, 2-18:3) transport, vacuolar membrane-endoplasmic reticulum membrane, no gene assigned.
- 1-phosphatidyl-1D-myo-inositol 3-phosphate (1-18:0, 2-18:3) [endoplasmic reticulum membrane] → 1-phosphatidyl-1D-myo-inositol 3-phosphate (1-18:0, 2-18:3) [vacuolar membrane]. t_0621_reverse, no gene assigned.
- 1-phosphatidyl-1D-myo-inositol 3-phosphate (1-18:0, 2-18:3) [vacuolar membrane] → 1-phosphatidyl-1D-myo-inositol 3-phosphate (1-18:0, 2-18:3) [Golgi membrane]. 1-phosphatidyl-1D-myo-inositol 3-phosphate (1-18:0, 2-18:3) transport, vacuolar membrane-Golgi membrane, no gene assigned.
- 1-phosphatidyl-1D-myo-inositol 3-phosphate (1-18:0, 2-18:3) [Golgi membrane] → 1-phosphatidyl-1D-myo-inositol 3-phosphate (1-18:0, 2-18:3) [vacuolar membrane]. t_0627_reverse, no gene assigned.
- 1-phosphatidyl-1D-myo-inositol 4,5-bisphosphate (1-16:0, 2-18:1) [cytoplasm] → 1-phosphatidyl-1D-myo-inositol 4,5-bisphosphate (1-16:0, 2-18:1) [cell envelope]. 1-phosphatidyl-1D-myo-inositol 4,5-bisphosphate (1-16:0, 2-18:1) transport, cytoplasm-cell envelope, no gene assigned.
- 1-phosphatidyl-1D-myo-inositol 4,5-bisphosphate (1-16:0, 2-18:1) [cell envelope] → 1-phosphatidyl-1D-myo-inositol 4,5-bisphosphate (1-16:0, 2-18:1) [cytoplasm]. t_0628_reverse, no gene assigned.
- 1-phosphatidyl-1D-myo-inositol 4,5-bisphosphate (1-16:0, 2-18:1) [cytoplasm] → 1-phosphatidyl-1D-myo-inositol 4,5-bisphosphate (1-16:0, 2-18:1) [endoplasmic reticulum membrane]. 1-phosphatidyl-1D-myo-inositol 4,5-bisphosphate (1-16:0, 2-18:1) transport, cytoplasm-endoplasmic reticulum membrane, no gene assigned.
- 1-phosphatidyl-1D-myo-inositol 4,5-bisphosphate (1-16:0, 2-18:1) [endoplasmic reticulum membrane] → 1-phosphatidyl-1D-myo-inositol 4,5-bisphosphate (1-16:0, 2-18:1) [cytoplasm]. t_0634_reverse, no gene assigned.
- 1-phosphatidyl-1D-myo-inositol 4,5-bisphosphate (1-16:0, 2-18:1) [cytoplasm] → 1-phosphatidyl-1D-myo-inositol 4,5-bisphosphate (1-16:0, 2-18:1) [nucleus]. 1-phosphatidyl-1D-myo-inositol 4,5-bisphosphate (1-16:0, 2-18:1) transport, cytoplasm-nucleus, no gene assigned.
- 1-phosphatidyl-1D-myo-inositol 4,5-bisphosphate (1-16:0, 2-18:1) [nucleus] → 1-phosphatidyl-1D-myo-inositol 4,5-bisphosphate (1-16:0, 2-18:1) [cytoplasm]. t_0640_reverse, no gene assigned.
- 1-phosphatidyl-1D-myo-inositol 4,5-bisphosphate (1-16:0, 2-18:2) [cytoplasm] → 1-phosphatidyl-1D-myo-inositol 4,5-bisphosphate (1-16:0, 2-18:2) [cell envelope]. 1-phosphatidyl-1D-myo-inositol 4,5-bisphosphate (1-16:0, 2-18:2) transport, cytoplasm-cell envelope, no gene assigned.
- 1-phosphatidyl-1D-myo-inositol 4,5-bisphosphate (1-16:0, 2-18:2) [cell envelope] → 1-phosphatidyl-1D-myo-inositol 4,5-bisphosphate (1-16:0, 2-18:2) [cytoplasm]. t_0629_reverse, no gene assigned.
- 1-phosphatidyl-1D-myo-inositol 4,5-bisphosphate (1-16:0, 2-18:2) [cytoplasm] → 1-phosphatidyl-1D-myo-inositol 4,5-bisphosphate (1-16:0, 2-18:2) [endoplasmic reticulum membrane]. 1-phosphatidyl-1D-myo-inositol 4,5-bisphosphate (1-16:0, 2-18:2) transport, cytoplasm-endoplasmic reticulum membrane, no gene assigned.
- 1-phosphatidyl-1D-myo-inositol 4,5-bisphosphate (1-16:0, 2-18:2) [endoplasmic reticulum membrane] → 1-phosphatidyl-1D-myo-inositol 4,5-bisphosphate (1-16:0, 2-18:2) [cytoplasm]. t_0635_reverse, no gene assigned.
- 1-phosphatidyl-1D-myo-inositol 4,5-bisphosphate (1-16:0, 2-18:2) [cytoplasm] → 1-phosphatidyl-1D-myo-inositol 4,5-bisphosphate (1-16:0, 2-18:2) [nucleus]. 1-phosphatidyl-1D-myo-inositol 4,5-bisphosphate (1-16:0, 2-18:2) transport, cytoplasm-nucleus, no gene assigned.
- 1-phosphatidyl-1D-myo-inositol 4,5-bisphosphate (1-16:0, 2-18:2) [nucleus] → 1-phosphatidyl-1D-myo-inositol 4,5-bisphosphate (1-16:0, 2-18:2) [cytoplasm]. t_0641_reverse, no gene assigned.
- 1-phosphatidyl-1D-myo-inositol 4,5-bisphosphate (1-16:0, 2-18:3) [cytoplasm] → 1-phosphatidyl-1D-myo-inositol 4,5-bisphosphate (1-16:0, 2-18:3) [cell envelope]. 1-phosphatidyl-1D-myo-inositol 4,5-bisphosphate (1-16:0, 2-18:3) transport, cytoplasm-cell envelope, no gene assigned.
- 1-phosphatidyl-1D-myo-inositol 4,5-bisphosphate (1-16:0, 2-18:3) [cell envelope] → 1-phosphatidyl-1D-myo-inositol 4,5-bisphosphate (1-16:0, 2-18:3) [cytoplasm]. t_0630_reverse, no gene assigned.
- 1-phosphatidyl-1D-myo-inositol 4,5-bisphosphate (1-16:0, 2-18:3) [cytoplasm] → 1-phosphatidyl-1D-myo-inositol 4,5-bisphosphate (1-16:0, 2-18:3) [endoplasmic reticulum membrane]. 1-phosphatidyl-1D-myo-inositol 4,5-bisphosphate (1-16:0, 2-18:3) transport, cytoplasm-endoplasmic reticulum membrane, no gene assigned.
- 1-phosphatidyl-1D-myo-inositol 4,5-bisphosphate (1-16:0, 2-18:3) [endoplasmic reticulum membrane] → 1-phosphatidyl-1D-myo-inositol 4,5-bisphosphate (1-16:0, 2-18:3) [cytoplasm]. t_0636_reverse, no gene assigned.
- 1-phosphatidyl-1D-myo-inositol 4,5-bisphosphate (1-16:0, 2-18:3) [cytoplasm] → 1-phosphatidyl-1D-myo-inositol 4,5-bisphosphate (1-16:0, 2-18:3) [nucleus]. 1-phosphatidyl-1D-myo-inositol 4,5-bisphosphate (1-16:0, 2-18:3) transport, cytoplasm-nucleus, no gene assigned.
- 1-phosphatidyl-1D-myo-inositol 4,5-bisphosphate (1-16:0, 2-18:3) [nucleus] → 1-phosphatidyl-1D-myo-inositol 4,5-bisphosphate (1-16:0, 2-18:3) [cytoplasm]. t_0642_reverse, no gene assigned.
- 1-phosphatidyl-1D-myo-inositol 4,5-bisphosphate (1-18:0, 2-18:1) [cytoplasm] → 1-phosphatidyl-1D-myo-inositol 4,5-bisphosphate (1-18:0, 2-18:1) [cell envelope]. 1-phosphatidyl-1D-myo-inositol 4,5-bisphosphate (1-18:0, 2-18:1) transport, cytoplasm-cell envelope, no gene assigned.
- 1-phosphatidyl-1D-myo-inositol 4,5-bisphosphate (1-18:0, 2-18:1) [cell envelope] → 1-phosphatidyl-1D-myo-inositol 4,5-bisphosphate (1-18:0, 2-18:1) [cytoplasm]. t_0631_reverse, no gene assigned.
- 1-phosphatidyl-1D-myo-inositol 4,5-bisphosphate (1-18:0, 2-18:1) [cytoplasm] → 1-phosphatidyl-1D-myo-inositol 4,5-bisphosphate (1-18:0, 2-18:1) [endoplasmic reticulum membrane]. 1-phosphatidyl-1D-myo-inositol 4,5-bisphosphate (1-18:0, 2-18:1) transport, cytoplasm-endoplasmic reticulum membrane, no gene assigned.
- 1-phosphatidyl-1D-myo-inositol 4,5-bisphosphate (1-18:0, 2-18:1) [endoplasmic reticulum membrane] → 1-phosphatidyl-1D-myo-inositol 4,5-bisphosphate (1-18:0, 2-18:1) [cytoplasm]. t_0637_reverse, no gene assigned.
- 1-phosphatidyl-1D-myo-inositol 4,5-bisphosphate (1-18:0, 2-18:1) [cytoplasm] → 1-phosphatidyl-1D-myo-inositol 4,5-bisphosphate (1-18:0, 2-18:1) [nucleus]. 1-phosphatidyl-1D-myo-inositol 4,5-bisphosphate (1-18:0, 2-18:1) transport, cytoplasm-nucleus, no gene assigned.
- 1-phosphatidyl-1D-myo-inositol 4,5-bisphosphate (1-18:0, 2-18:1) [nucleus] → 1-phosphatidyl-1D-myo-inositol 4,5-bisphosphate (1-18:0, 2-18:1) [cytoplasm]. t_0643_reverse, no gene assigned.
- 1-phosphatidyl-1D-myo-inositol 4,5-bisphosphate (1-18:0, 2-18:2) [cytoplasm] → 1-phosphatidyl-1D-myo-inositol 4,5-bisphosphate (1-18:0, 2-18:2) [cell envelope]. 1-phosphatidyl-1D-myo-inositol 4,5-bisphosphate (1-18:0, 2-18:2) transport, cytoplasm-cell envelope, no gene assigned.
- 1-phosphatidyl-1D-myo-inositol 4,5-bisphosphate (1-18:0, 2-18:2) [cell envelope] → 1-phosphatidyl-1D-myo-inositol 4,5-bisphosphate (1-18:0, 2-18:2) [cytoplasm]. t_0632_reverse, no gene assigned.
- 1-phosphatidyl-1D-myo-inositol 4,5-bisphosphate (1-18:0, 2-18:2) [cytoplasm] → 1-phosphatidyl-1D-myo-inositol 4,5-bisphosphate (1-18:0, 2-18:2) [endoplasmic reticulum membrane]. 1-phosphatidyl-1D-myo-inositol 4,5-bisphosphate (1-18:0, 2-18:2) transport, cytoplasm-endoplasmic reticulum membrane, no gene assigned.
- 1-phosphatidyl-1D-myo-inositol 4,5-bisphosphate (1-18:0, 2-18:2) [endoplasmic reticulum membrane] → 1-phosphatidyl-1D-myo-inositol 4,5-bisphosphate (1-18:0, 2-18:2) [cytoplasm]. t_0638_reverse, no gene assigned.
- 1-phosphatidyl-1D-myo-inositol 4,5-bisphosphate (1-18:0, 2-18:2) [cytoplasm] → 1-phosphatidyl-1D-myo-inositol 4,5-bisphosphate (1-18:0, 2-18:2) [nucleus]. 1-phosphatidyl-1D-myo-inositol 4,5-bisphosphate (1-18:0, 2-18:2) transport, cytoplasm-nucleus, no gene assigned.
- 1-phosphatidyl-1D-myo-inositol 4,5-bisphosphate (1-18:0, 2-18:2) [nucleus] → 1-phosphatidyl-1D-myo-inositol 4,5-bisphosphate (1-18:0, 2-18:2) [cytoplasm]. t_0644_reverse, no gene assigned.
- 1-phosphatidyl-1D-myo-inositol 4,5-bisphosphate (1-18:0, 2-18:3) [cytoplasm] → 1-phosphatidyl-1D-myo-inositol 4,5-bisphosphate (1-18:0, 2-18:3) [cell envelope]. 1-phosphatidyl-1D-myo-inositol 4,5-bisphosphate (1-18:0, 2-18:3) transport, cytoplasm-cell envelope, no gene assigned.
- 1-phosphatidyl-1D-myo-inositol 4,5-bisphosphate (1-18:0, 2-18:3) [cell envelope] → 1-phosphatidyl-1D-myo-inositol 4,5-bisphosphate (1-18:0, 2-18:3) [cytoplasm]. t_0633_reverse, no gene assigned.
- 1-phosphatidyl-1D-myo-inositol 4,5-bisphosphate (1-18:0, 2-18:3) [cytoplasm] → 1-phosphatidyl-1D-myo-inositol 4,5-bisphosphate (1-18:0, 2-18:3) [endoplasmic reticulum membrane]. 1-phosphatidyl-1D-myo-inositol 4,5-bisphosphate (1-18:0, 2-18:3) transport, cytoplasm-endoplasmic reticulum membrane, no gene assigned.
- 1-phosphatidyl-1D-myo-inositol 4,5-bisphosphate (1-18:0, 2-18:3) [endoplasmic reticulum membrane] → 1-phosphatidyl-1D-myo-inositol 4,5-bisphosphate (1-18:0, 2-18:3) [cytoplasm]. t_0639_reverse, no gene assigned.
- 1-phosphatidyl-1D-myo-inositol 4,5-bisphosphate (1-18:0, 2-18:3) [cytoplasm] → 1-phosphatidyl-1D-myo-inositol 4,5-bisphosphate (1-18:0, 2-18:3) [nucleus]. 1-phosphatidyl-1D-myo-inositol 4,5-bisphosphate (1-18:0, 2-18:3) transport, cytoplasm-nucleus, no gene assigned.
- 1-phosphatidyl-1D-myo-inositol 4,5-bisphosphate (1-18:0, 2-18:3) [nucleus] → 1-phosphatidyl-1D-myo-inositol 4,5-bisphosphate (1-18:0, 2-18:3) [cytoplasm]. t_0645_reverse, no gene assigned.
- 1-phosphatidyl-1D-myo-inositol 4-phosphate (1-16:0, 2-18:2) [cell envelope] → 1-phosphatidyl-1D-myo-inositol 4-phosphate (1-16:0, 2-18:2) [cytoplasm]. 1-phosphatidyl-1D-myo-inositol 4-phosphate (1-16:0, 2-18:2) transport, cell envelope-cytoplasm, no gene assigned.
- 1-phosphatidyl-1D-myo-inositol 4-phosphate (1-16:0, 2-18:2) [cytoplasm] → 1-phosphatidyl-1D-myo-inositol 4-phosphate (1-16:0, 2-18:2) [cell envelope]. t_0647_reverse, no gene assigned.
- 1-phosphatidyl-1D-myo-inositol 4-phosphate (1-16:0, 2-18:2) [cell envelope] → 1-phosphatidyl-1D-myo-inositol 4-phosphate (1-16:0, 2-18:2) [endoplasmic reticulum membrane]. 1-phosphatidyl-1D-myo-inositol 4-phosphate (1-16:0, 2-18:2) transport, cell envelope-endoplasmic reticulum membrane, no gene assigned.
- 1-phosphatidyl-1D-myo-inositol 4-phosphate (1-16:0, 2-18:2) [endoplasmic reticulum membrane] → 1-phosphatidyl-1D-myo-inositol 4-phosphate (1-16:0, 2-18:2) [cell envelope]. t_0653_reverse, no gene assigned.
- 1-phosphatidyl-1D-myo-inositol 4-phosphate (1-16:0, 2-18:3) [cell envelope] → 1-phosphatidyl-1D-myo-inositol 4-phosphate (1-16:0, 2-18:3) [cytoplasm]. 1-phosphatidyl-1D-myo-inositol 4-phosphate (1-16:0, 2-18:3) transport, cell envelope-cytoplasm, no gene assigned.
- 1-phosphatidyl-1D-myo-inositol 4-phosphate (1-16:0, 2-18:3) [cytoplasm] → 1-phosphatidyl-1D-myo-inositol 4-phosphate (1-16:0, 2-18:3) [cell envelope]. t_0648_reverse, no gene assigned.
- 1-phosphatidyl-1D-myo-inositol 4-phosphate (1-16:0, 2-18:3) [cell envelope] → 1-phosphatidyl-1D-myo-inositol 4-phosphate (1-16:0, 2-18:3) [endoplasmic reticulum membrane]. 1-phosphatidyl-1D-myo-inositol 4-phosphate (1-16:0, 2-18:3) transport, cell envelope-endoplasmic reticulum membrane, no gene assigned.
- 1-phosphatidyl-1D-myo-inositol 4-phosphate (1-16:0, 2-18:3) [endoplasmic reticulum membrane] → 1-phosphatidyl-1D-myo-inositol 4-phosphate (1-16:0, 2-18:3) [cell envelope]. t_0654_reverse, no gene assigned.
- 1-phosphatidyl-1D-myo-inositol 4-phosphate (1-18:0, 2-18:2) [cell envelope] → 1-phosphatidyl-1D-myo-inositol 4-phosphate (1-18:0, 2-18:2) [cytoplasm]. 1-phosphatidyl-1D-myo-inositol 4-phosphate (1-18:0, 2-18:2) transport, cell envelope-cytoplasm, no gene assigned.
- 1-phosphatidyl-1D-myo-inositol 4-phosphate (1-18:0, 2-18:2) [cytoplasm] → 1-phosphatidyl-1D-myo-inositol 4-phosphate (1-18:0, 2-18:2) [cell envelope]. t_0650_reverse, no gene assigned.
- 1-phosphatidyl-1D-myo-inositol 4-phosphate (1-18:0, 2-18:2) [cell envelope] → 1-phosphatidyl-1D-myo-inositol 4-phosphate (1-18:0, 2-18:2) [endoplasmic reticulum membrane]. 1-phosphatidyl-1D-myo-inositol 4-phosphate (1-18:0, 2-18:2) transport, cell envelope-endoplasmic reticulum membrane, no gene assigned.
- 1-phosphatidyl-1D-myo-inositol 4-phosphate (1-18:0, 2-18:2) [endoplasmic reticulum membrane] → 1-phosphatidyl-1D-myo-inositol 4-phosphate (1-18:0, 2-18:2) [cell envelope]. t_0656_reverse, no gene assigned.
- 1-phosphatidyl-1D-myo-inositol 4-phosphate (1-18:0, 2-18:3) [cell envelope] → 1-phosphatidyl-1D-myo-inositol 4-phosphate (1-18:0, 2-18:3) [cytoplasm]. 1-phosphatidyl-1D-myo-inositol 4-phosphate (1-18:0, 2-18:3) transport, cell envelope-cytoplasm, no gene assigned.
- 1-phosphatidyl-1D-myo-inositol 4-phosphate (1-18:0, 2-18:3) [cytoplasm] → 1-phosphatidyl-1D-myo-inositol 4-phosphate (1-18:0, 2-18:3) [cell envelope]. t_0651_reverse, no gene assigned.
- 1-phosphatidyl-1D-myo-inositol 4-phosphate (1-18:0, 2-18:3) [cell envelope] → 1-phosphatidyl-1D-myo-inositol 4-phosphate (1-18:0, 2-18:3) [endoplasmic reticulum membrane]. 1-phosphatidyl-1D-myo-inositol 4-phosphate (1-18:0, 2-18:3) transport, cell envelope-endoplasmic reticulum membrane, no gene assigned.
- 1-phosphatidyl-1D-myo-inositol 4-phosphate (1-18:0, 2-18:3) [endoplasmic reticulum membrane] → 1-phosphatidyl-1D-myo-inositol 4-phosphate (1-18:0, 2-18:3) [cell envelope]. t_0657_reverse, no gene assigned.
- phosphatidate (1-16:0, 2-18:2) [endoplasmic reticulum membrane] → phosphatidate (1-16:0, 2-18:2) [cell envelope]. phosphatidate (1-16:0, 2-18:2) transport, ER membrane-cell envelope, no gene assigned.
- phosphatidate (1-16:0, 2-18:2) [cell envelope] → phosphatidate (1-16:0, 2-18:2) [endoplasmic reticulum membrane]. t_0695_reverse, no gene assigned.
- phosphatidate (1-16:0, 2-18:2) [endoplasmic reticulum membrane] → phosphatidate (1-16:0, 2-18:2) [Golgi membrane]. phosphatidate (1-16:0, 2-18:2) transport, ER membrane-Golgi membrane, no gene assigned.
- phosphatidate (1-16:0, 2-18:2) [Golgi membrane] → phosphatidate (1-16:0, 2-18:2) [endoplasmic reticulum membrane]. t_0701_reverse, no gene assigned.
- phosphatidate (1-16:0, 2-18:2) [endoplasmic reticulum membrane] → phosphatidate (1-16:0, 2-18:2) [mitochondrial membrane]. phosphatidate (1-16:0, 2-18:2) transport, ER membrane-mitochondrial membrane, no gene assigned.
- phosphatidate (1-16:0, 2-18:2) [mitochondrial membrane] → phosphatidate (1-16:0, 2-18:2) [endoplasmic reticulum membrane]. t_0707_reverse, no gene assigned.
- phosphatidate (1-16:0, 2-18:2) [endoplasmic reticulum membrane] → phosphatidate (1-16:0, 2-18:2) [vacuolar membrane]. phosphatidate (1-16:0, 2-18:2) transport, ER membrane-vacuolar membrane, no gene assigned.
- phosphatidate (1-16:0, 2-18:2) [vacuolar membrane] → phosphatidate (1-16:0, 2-18:2) [endoplasmic reticulum membrane]. t_0713_reverse, no gene assigned.
- phosphatidate (1-16:0, 2-18:2) [endoplasmic reticulum membrane] → phosphatidate (1-16:0, 2-18:2) [lipid particle]. phosphatidate (1-16:0, 2-18:2) transport, ER membrane-lipid particle, no gene assigned.
- phosphatidate (1-16:0, 2-18:2) [lipid particle] → phosphatidate (1-16:0, 2-18:2) [endoplasmic reticulum membrane]. t_0719_reverse, no gene assigned.
- phosphatidate (1-16:0, 2-18:3) [endoplasmic reticulum membrane] → phosphatidate (1-16:0, 2-18:3) [cell envelope]. phosphatidate (1-16:0, 2-18:3) transport, ER membrane-cell envelope, no gene assigned.

Subsystem: Transport